AGORA2 Clostridioides difficile 2007855: Stickland reaction
Organism: Clostridioides difficile 2007855
5 reactions.

1. Betaine reductase, EC 1.21.4.4
   glycine betaine + 2 H+ + NADH + phosphate -> Acetyl phosphate + H2O + NAD+ + trimethylamine  (cytosol)

2. Glycine reductase, EC 1.21.4.2
   Glycine + 2 H+ + NADH + phosphate -> Acetyl phosphate + H2O + NAD+ + Ammonium  (cytosol)

3. L-isoleucine Stickland reaction, second step
   3-methyl-2-oxopentanoate + H2O + NAD+ -> 2-methylbutyrate + CO2 + H+ + NADH  (cytosol)

4. L-leucine Stickland reaction, second step
   4-methyl-2-oxopentanoate + H2O + NAD+ -> CO2 + H+ + Isovalerate, 3-Methylbutanoate + NADH  (cytosol)

5. L-valine Stickland reaction, second step
   3-methyl-2-oxobutanoate + H2O + NAD+ -> CO2 + H+ + Isobutyrate, 2-Methylpropanoate + NADH  (cytosol)